One subsystem of AGORA2 Stenotrophomonas maltophilia PML168, a genome-scale metabolic model of Stenotrophomonas maltophilia PML168, version 2.01: 11 reactions and 21 genes.

reaction | equation | compartment | EC | gene rule | PMID
2,2-iminodipropanoate:NAD+ oxidoreductase (L-alanine-forming) | Alanopine + H2O + NAD+ ⇌ L-alanine + H+ + NADH + Pyruvate | cytosol | - | WP_019182475.1 | -
B-alanine-pyruvate aminotransferase | beta-alanine + Pyruvate ⇌ L-alanine + 3-oxopropanoate | cytosol | 2.6.1.18 | BN96_RS18145 | -
N-(D-1-carboxyethyl)-beta-alanine:NAD+ oxidoreductase(beta-alanine-forming) | beta-Alanopine + H2O + NAD+ ⇌ beta-alanine + H+ + NADH + Pyruvate | cytosol | - | BN96_RS00205 | -
beta-Alanyl-N(pai)-methyl-L-histidine hydrolase | Anserine + H2O ⇌ 3-Methylhistidine + beta-alanine | cytosol | - | WP_019183860.1 | -
N-Acetyl-beta-alanine amidohydrolase | H2O + N-Acetyl-beta-alanine ⇌ Acetate + beta-alanine | cytosol | - | WP_019185237.1 or WP_019186011.1 or BN96_RS18880 or BN96_RS14830 | -
3-Hydroxyisobutyryl-Coenzyme A Hydrolase | 3-hydroxypropanoyl-CoA(4-) + H2O → 3-hydroxypropionate + CoA + H+ | cytosol | 3.1.2.4 | BN96_RS16230 | -
Aminobutyraldehyde Dehydrogenase | 4-Aminobutanal + H2O + NAD+ → 4-Aminobutanoate + 2 H+ + NADH | cytosol | 1.2.1.-, 1.2.1.19, 1.2.1.3 | (WP_019183052.1 or WP_019185607.1 or BN96_RS16765 or WP_026069855.1 or BN96_RS18140 or BN96_RS08805 or BN96_RS06790) or (WP_019182660.1 or BN96_RS01375) | -
4-Aminobutyraldehyde:nad[c]+ oxidoreductase | 4-Aminobutanal + H2O + NADP+ ⇌ 4-Aminobutanoate + 2 H+ + NADPH | cytosol | 1.2.1.3 | BN96_RS16765 or WP_026069855.1 or WP_019183052.1 or WP_019185607.1 or BN96_RS06790 or BN96_RS18140 or BN96_RS08805 | -
Aspartate 1-Decarboxylase | L-aspartate + H+ → beta-alanine + CO2 | cytosol | 4.1.1.11, 4.1.1.15 | 1118235.3.854.peg | -
beta-Alanyl-CoA cmmonia-lyase | beta-Alanyl-CoA ⇌ H+ + Ammonium + acryloyl-CoA(4-) | cytosol | - | WP_019182839.1 or BN96_RS02340 | -
Beta-Aminopropion Aldehyde:NAD+ Oxidoreductase | beta-Aminopropion aldehyde + H2O + NAD+ → beta-alanine + 2 H+ + NADH | cytosol | - | BN96_RS06790 or BN96_RS18140 or BN96_RS08805 or BN96_RS16765 or WP_026069855.1 or WP_019185607.1 or WP_019183052.1 | -

Subsystem: Beta-alanine metabolism